filtered-Reactions.tbl (DriesClose/Validation-PaRMMoSaHN): glucosinolate biosynthesis from tryptophan
Organism: an organism or community that the file does not name
7 reactions and 3 genes.

1. L-Cysteine hydrogen-sulfide-lyase (deaminating; pyruvate-forming), EC 4.4.1.1, 4.2.1.15
   H2O + L-Cysteine -> H+ + Pyruvate + NH3 + H2S  (cytosol)
   Genes: KDHFCO_00490 or KDHFCO_09215 or KDHFCO_11355
   KEGG R00782; MetaNetX MNXR96994

2. L-Cystine L-Cysteine-lyase (deaminating), EC 4.4.1.1, 4.2.1.15
   H2O + L-Cystine <-> Pyruvate + NH3 + Thiocysteine  (cytosol)
   Genes: KDHFCO_00490 or KDHFCO_09215 or KDHFCO_11355
   KEGG R02408; MetaNetX MNXR96943

3. Cystathionine L-homocysteine-lyase (deaminating), EC 4.4.1.13, 4.4.1.6, 4.4.1.8
   H2O + Cystathionine -> Pyruvate + NH3 + Homocysteine  (cytosol)
   Genes: KDHFCO_00490 or KDHFCO_09215

4. Selenocystathionine L-homocysteine-lyase (deaminating), EC 4.4.1.13, 4.4.1.6, 4.4.1.8
   H2O + Selenocystathionine -> Pyruvate + NH3 + Selenohomocysteine  (cytosol)
   Genes: KDHFCO_00490 or KDHFCO_09215
   KEGG R04941; MetaNetX MNXR104316

5. S-Alkyl-L-cysteine alkylthiol-lyase (deaminating), EC 4.4.1.13, 4.4.1.6, 4.4.1.8
   H2O + H+ + S-Alkyl-L-cysteine -> Pyruvate + NH3 + Alkyl thiol  (cytosol)
   Genes: KDHFCO_00490 or KDHFCO_09215
   KEGG R02953; MetaNetX MNXR107849

6. RS-CH2-CH(NH3+)COO- thiol-lyase (deaminating), EC 4.4.1.13, 4.4.1.6, 4.4.1.8
   H2O + H+ + S-Aryl-L-cysteine -> Pyruvate + NH3 + RSH  (cytosol)
   Genes: KDHFCO_00490 or KDHFCO_09215
   KEGG R03528; MetaNetX MNXR108231

7. L-cystathionine L-homocysteine-lyase (deaminating; pyruvate-forming), EC 4.4.1.13, 4.4.1.6, 4.4.1.8
   H2O + (2R)-2-azaniumyl-4-{[(2R)-2-azaniumyl-2-carboxylatoethyl]sulfanyl}butanoate -> Pyruvate + NH3 + Homocysteine  (cytosol)
   Genes: KDHFCO_00490 or KDHFCO_09215